AGORA 1.03 Clostridium botulinum Bf: Vitamin B2 metabolism
Organism: Clostridium botulinum Bf
13 reactions and 11 genes.

1. 3,4-Dihydroxy-2-butanone-4-phosphate synthase (DB4PS), EC 4.1.99.12
   D-ribulose 5-phosphate(2-) => 3,4-dihydroxy-2-butanone 4-phosphate + Formate + H+  (cytosol)
   Genes: 445336.4.peg.318

2. riboflavin synthase (RBFSa), EC 2.5.1.78, 2.5.1.9
   4-(1-D-Ribitylamino)-5-aminouracil + 3,4-dihydroxy-2-butanone 4-phosphate => 6,7-Dimethyl-8-(1-D-ribityl)lumazine + 2 H2O + phosphate  (cytosol)
   Genes: 445336.4.peg.317

3. riboflavin synthase (RBFSb), EC 2.5.1.9
   2 6,7-Dimethyl-8-(1-D-ribityl)lumazine => 4-(1-D-Ribitylamino)-5-aminouracil + Riboflavin  (cytosol)
   Genes: 445336.4.peg.319

4. flavin reductase (NAD) (FLVRx), EC 1.5.1.36, 1.5.1.41
   H+ + NADH + Riboflavin => NAD+ + Reduced riboflavin  (cytosol)
   Genes: g.1519.peg.61

5. Riboflavin Kinase (RBFK), EC 2.7.1.26
   ATP + Riboflavin => ADP + FMN + H+  (cytosol)
   Genes: 445336.4.peg.3360

6. FMN Adenylyltransferase (FMNAT), EC 2.7.7.2
   ATP + FMN + H+ => FAD + Diphosphate  (cytosol)
   Genes: 445336.4.peg.3360

7. GTP cyclohydrolase II (GTPCII)
   GTP + 3 H2O => 2,5-Diamino-6-hydroxy-4-(5-phosphoribosylamino)-pyrimidine + Formate + 2 H+ + Diphosphate  (cytosol)
   Genes: g.1519.peg.2840

8. diaminohydroxyphosphoribosylaminopyrimidine deaminase (DHPPDA)
   2,5-Diamino-6-hydroxy-4-(5-phosphoribosylamino)-pyrimidine + H2O + H+ => 5-Amino-6-(5-phosphoribosylamino)uracil + Ammonium  (cytosol)
   Genes: (g.1519.peg.2249) and (g.1519.peg.2249)

9. 5-amino-6-(5-phosphoribosylamino)uracil reductase (APRAUR), EC 1.1.1.193
   5-Amino-6-(5-phosphoribosylamino)uracil + H+ + NADPH => 5-Amino-6-(5-phosphoribitylamino)uracil + NADP+  (cytosol)
   Genes: 445336.4.peg.320

10. pyrimidine phosphatase (PMDPHT), EC 3.1.3.-, 3.1.3.104
   5-Amino-6-(5-phosphoribitylamino)uracil + H2O => 4-(1-D-Ribitylamino)-5-aminouracil + phosphate  (cytosol)

11. GTP cyclohydrolase II (25drapp) (GTPCII2), EC 3.5.4.25
   GTP + 3 H2O => 2,5-Diamino-6-(ribosylamino)-4-(3H)-pyrimidinone 5-phosphate + Formate + 2 H+ + Diphosphate  (cytosol)
   Genes: 445336.4.peg.318

12. diaminohydroxyphosphoribosylaminopryrimidine deaminase (25drapp) (DHPPDA2), EC 3.5.4.26
   2,5-Diamino-6-(ribosylamino)-4-(3H)-pyrimidinone 5-phosphate + H2O + H+ => 5-Amino-6-(5-phosphoribosylamino)uracil + Ammonium  (cytosol)
   Genes: 445336.4.peg.320

13. GTP diphosphokinase (GTPDPK), EC 2.7.6.5
   ATP + GTP => AMP + Guanosine 3-diphosphate 5-triphosphate + H+  (cytosol)
   Genes: ((g.1519.peg.3810)) or ((g.1519.peg.3636 or g.1519.peg.597))

Genes: 445336.4.peg.320, 445336.4.peg.318, g.1519.peg.2249, g.1519.peg.61, 445336.4.peg.3360, g.1519.peg.2840, g.1519.peg.3810, g.1519.peg.3636, g.1519.peg.597, 445336.4.peg.317, 445336.4.peg.319